One subsystem of AGORA2 Clostridioides difficile QCD 37x79, a genome-scale metabolic model of Clostridioides difficile QCD 37x79, version 2.01: 17 reactions and 37 genes.

1. Deoxyribokinase, EC 2.7.1.15
   ATP + 2-deoxy-D-ribose → 2-deoxy-D-ribose 5-phosphate(2-) + ADP + H+  (cytosol)
   Genes: AEC_RS0203285 or WP_009888156.1

2. 2-Deoxy-D-ribose-5-phosphate acetaldehyde-lyase, EC 4.1.2.4
   2-deoxy-D-ribose 5-phosphate(2-) ⇌ Acetaldehyde + Glyceraldehyde 3-phosphate  (cytosol)
   Genes: AEC_RS0208860

3. 2-dehydro-3-deoxy-D-gluconate-6-phosphate, EC 4.1.2.14
   2-Dehydro-3-deoxy-D-gluconate 6-phosphate ⇌ Glyceraldehyde 3-phosphate + Pyruvate  (cytosol)
   Genes: 479834.4.3376_1.peg

4. Transaldolase, EC 2.2.1.2
   Glyceraldehyde 3-phosphate + Sedoheptulose 7-phosphate ⇌ D-Erythrose 4-phosphate + D-Fructose 6-phosphate  (cytosol)
   Genes: 479834.4.1749_41.peg or 479834.4.2600_41.peg

5. Sedoheptulose 1,7-bisphosphate D-glyceraldehyde-3-phosphate-lyase, EC 4.1.2.13
   Sedoheptulose 1,7-bisphosphate ⇌ Dihydroxyacetone phosphate + D-Erythrose 4-phosphate  (cytosol)
   Genes: AEC_RS0217140 or AEC_RS0203670

6. Transketolase, EC 2.2.1.1
   D-Erythrose 4-phosphate + D-xylulose 5-phosphate(2-) ⇌ D-Fructose 6-phosphate + Glyceraldehyde 3-phosphate  (cytosol)
   Genes: 479834.4.1740_43.peg or 479834.4.1741_44.peg or 479834.4.3030_43.peg or 479834.4.3031_44.peg

7. D-xylulose-5-phosphate:thiamin diphosphate glycolaldehydetransferase
   H+ + Thiamine diphosphate + D-xylulose 5-phosphate(2-) ⇌ alpha,beta-Dihydroxyethyl-ThDP + Glyceraldehyde 3-phosphate  (cytosol)
   Genes: WP_009892932.1

8. Transketolase, EC 2.2.1.1
   alpha-D-Ribose 5-phosphate + D-xylulose 5-phosphate(2-) ⇌ Glyceraldehyde 3-phosphate + Sedoheptulose 7-phosphate  (cytosol)
   Genes: 479834.4.1740_43.peg or 479834.4.1741_44.peg or 479834.4.3030_43.peg or 479834.4.3031_44.peg

9. ATPSedoheptulose 7-phosphate 1-phosphotransferase, EC 2.7.1.11
   ATP + Sedoheptulose 7-phosphate → ADP + H+ + Sedoheptulose 1,7-bisphosphate  (cytosol)
   Genes: WP_009891452.1 or AEC_RS0218765

10. 2-Deoxy-D-Ribose 1-Phosphate 1, 5-Phosphomutase Ec:5.4.2.7
   2-Deoxy-D-ribose 1-phosphate ⇌ 2-deoxy-D-ribose 5-phosphate(2-)  (cytosol)
   Genes: (AEC_RS0207360 or WP_003438158.1) or AEC_RS0212850

11. Phosphopentomutase, EC 5.4.2.-, 5.4.2.2, 5.4.2.7
   alpha-D-Ribose 1-phosphate ⇌ alpha-D-Ribose 5-phosphate  (cytosol)
   Genes: (WP_003438158.1 or AEC_RS0207360) or (AEC_RS0217105 or pgmB or WP_009891494.1 or AEC_RS0212565) or AEC_RS0212850

12. Phosphoribosylpyrophosphate Synthetase, EC 2.7.6.1
   ATP + alpha-D-Ribose 5-phosphate ⇌ AMP + H+ + 5-Phospho-alpha-D-ribose 1-diphosphate  (cytosol)
   Genes: AEC_RS0219390 or KNZ77_RS17690

13. Ribose-5-Phosphate Isomerase, EC 5.3.1.6
   alpha-D-Ribose 5-phosphate ⇌ D-ribulose 5-phosphate(2-)  (cytosol)
   Genes: AEC_RS0219205 or AEC_RS0213140 or rpiB or rpiB

14. Ribulose 5-Phosphate 3-Epimerase, EC 5.1.3.1
   D-ribulose 5-phosphate(2-) ⇌ D-xylulose 5-phosphate(2-)  (cytosol)
   Genes: (rpe or AEC_RS0216950 or WP_003430699.1 or AEC_RS0214480 or AEC_RS0213135) or (AEC_RS0202880 or WP_009888049.1)

15. Ribokinase, EC 2.7.1.15
   ATP + D-ribose → ADP + H+ + alpha-D-Ribose 5-phosphate  (cytosol)
   Genes: AEC_RS0203285 or WP_009888156.1

16. D-Ribulokinase, EC 2.7.1.47
   ATP + D-ribulose → ADP + H+ + D-ribulose 5-phosphate(2-)  (cytosol)
   Genes: WP_009889496.1 or AEC_RS0209755

17. Xylulokinase, EC 2.7.1.17
   ATP + D-xylulose → ADP + H+ + D-xylulose 5-phosphate(2-)  (cytosol)
   Genes: AEC_RS0216700

Genes: AEC_RS0203285, WP_009888156.1, AEC_RS0208860, 479834.4.3376_1.peg, AEC_RS0217140, AEC_RS0203670, WP_009891452.1, AEC_RS0218765, WP_003438158.1, AEC_RS0207360, AEC_RS0217105, pgmB, WP_009891494.1, AEC_RS0212565, AEC_RS0212850, AEC_RS0219390, KNZ77_RS17690, WP_009889496.1, AEC_RS0209755, rpe, AEC_RS0216950, WP_003430699.1, AEC_RS0214480, AEC_RS0213135, AEC_RS0202880, WP_009888049.1, AEC_RS0219205, AEC_RS0213140, rpiB, 479834.4.1749_41.peg, 479834.4.2600_41.peg, WP_009892932.1, 479834.4.1740_43.peg, 479834.4.1741_44.peg, 479834.4.3030_43.peg, 479834.4.3031_44.peg, AEC_RS0216700

Subsystem: Pentose phosphate pathway